Lysine metabolism in Streptococcus agalactiae CCUG 37740
Subsystem of AGORA2 Streptococcus agalactiae CCUG 37740, a genome-scale metabolic model of Streptococcus agalactiae CCUG 37740, version 2.01. It holds 7 reactions and 7 genes.

- N2-Acetyl-L-aminoadipyl-delta-phosphate + NADPH -> N2-Acetyl-L-aminoadipate semialdehyde + NADP+ + phosphate in the cytosol. Lysine biosynthesis AAA pathway 2/AcetylCoA to Lysine, encoded by WP_000542448.1 or SAG0063_RS117795.
- 2-Oxoglutarate + N6-Acetyl-LL-2,6-diaminoheptanedioate <-> N Acetyl L 2 amino 6 oxopimelate + L-glutamate in the cytosol. Acetyl-L,L-diaminopimelate aminotransferase (EC 2.6.1.-), encoded by 1105260.3.1292.peg or 1105260.3.1293.peg.
- H2O + NAD+ + L-saccharopinate(1-) <-> L-allysine + L-glutamate + H+ + NADH in the cytosol. N6-(L-1,3-Dicarboxypropyl)-L-lysine:NAD+ oxidoreductase, encoded by WP_017645393.1.
- H2O + Lysopine + NADP+ <-> H+ + L-lysine + NADPH + Pyruvate in the cytosol. N2-(D-1-carboxylethyl)-L-lysine:NADP+ oxidoreductase (L-lysine-forming), encoded by WP_001865901.1 or SAG0063_RS116650.
- L-Aspartate 4-semialdehyde + Pyruvate -> 2,3-Dihydrodipicolinate + 2 H2O + H+ in the cytosol. dihydrodipicolinate synthase (EC 4.3.3.7), no gene assigned.
- 2,3-Dihydrodipicolinate + H+ + NADPH -> NADP+ + 2,3,4,5-Tetrahydrodipicolinate in the cytosol. dihydrodipicolinate reductase (NADPH) (EC 1.3.1.26), no gene assigned.
- H2O + H+ + 2,3,4,5-Tetrahydrodipicolinate -> L-2-Amino-6-oxopimelate in the cytosol. 2,3,4,5-Tetrahydrodipicolinate conversion to L-2-Amino-6-oxopimelate (spontaneous), no gene assigned.